Fatty acid elongation in an organism or community that the file does not name
Subsystem of new_model_v2 (LewisLabUCSD/celegans_reconciliation), a genome-scale metabolic model of an organism or community that the file does not name. It holds 30 reactions and 22 genes.

reaction | equation | compartment | EC | gene rule | PMID
RM04737: (S)-3-Hydroxyhexadecanoyl-CoA:NAD+ oxidoreductase | NADH + H+ + 3-Oxohexadecanoyl-CoA <=> NAD+ + (S)-3-Hydroxyhexadecanoyl-CoA | mitochondrion | - | (B0272.3 or F54C8.1 or F01G10.2) or (T08B2.7 or ech-1) | -
RM04738: (S)-3-Hydroxyhexadecanoyl-CoA hydro-lyase | (S)-3-Hydroxyhexadecanoyl-CoA <=> H2O + trans-Hexadec-2-enoyl-CoA | mitochondrion | - | (T05G5.6 or Y105E8A.4) or (T08B2.7 or ech-1) or F43H9.1 | -
RM01278: hexadecanoyl-CoA:NADP+ trans-2-oxidoreductase | H+ + NADPH + trans-Hexadec-2-enoyl-CoA => NADP+ + Palmitoyl-CoA (n-C16:0CoA) | mitochondrion | - | W09H1.5 or Y48A6B.9 | -
RM03991: myristoyl-CoA:acetylCoA C-myristoyltransferase | CoA + 3-Oxohexadecanoyl-CoA <=> Acetyl-CoA + Tetradecanoyl-CoA (n-C14:0CoA) | mitochondrion | - | B0303.3 or F53A2.7 | -
RM03858: Lauroyl-CoA:acetyl-CoA C-acyltransferase | CoA + 3-Oxotetradecanoyl-CoA <=> Acetyl-CoA + Dodecanoyl-CoA (n-C12:0CoA) | mitochondrion | - | B0303.3 or F53A2.7 | -
RM04742: Decanoyl-CoA:acetyl-CoA C-acyltransferase | CoA + 3-Oxododecanoyl-CoA <=> Acetyl-CoA + decanoyl-CoA | mitochondrion | - | B0303.3 or F53A2.7 | -
RM03778: Octanoyl-CoA:acetyl-CoA C-acyltransferase | CoA + 3-Oxodecanoyl-CoA <=> Acetyl-CoA + Octanoyl-CoA (n-C8:0CoA) | mitochondrion | - | B0303.3 or F53A2.7 | -
RM04747: Hexanoyl-CoA:acetyl-CoA C-acyltransferase | CoA + 3-oxooctanoyl-CoA <=> Acetyl-CoA + Hexanoyl-CoA (n-C6:0CoA) | mitochondrion | - | B0303.3 or F53A2.7 | -
RM01177: butanoyl-CoA:acetyl-CoA C-butanoyltransferase | CoA + 3-Oxohexanoyl-CoA <=> Acetyl-CoA + Butanoyl-CoA | mitochondrion | - | (B0303.3 or F53A2.7) or (T02G5.4 or T02G5.7 or T02G5.8) | -
RM04739: (S)-3-Hydroxytetradecanoyl-CoA:NAD+ oxidoreductase | NADH + H+ + 3-Oxotetradecanoyl-CoA <=> NAD+ + (S)-3-hydroxytetradecanoyl-CoA | mitochondrion | - | (B0272.3 or F54C8.1 or F01G10.2 or F01G10.3 or R09B5.6) or (T08B2.7 or ech-1) | -
RM04740: (S)-3-Hydroxytetradecanoyl-CoA hydro-lyase | (S)-3-hydroxytetradecanoyl-CoA <=> H2O + trans-Tetradec-2-enoyl-CoA | mitochondrion | - | (T05G5.6 or Y105E8A.4) or (T08B2.7 or ech-1) or F43H9.1 | -
RM03989: trans-Tetradec-2-enoyl-CoA reductase | H+ + NADPH + trans-Tetradec-2-enoyl-CoA => NADP+ + Tetradecanoyl-CoA (n-C14:0CoA) | mitochondrion | - | W09H1.5 or Y48A6B.9 | -
RM04741: (S)-3-hydroxydodecanoyl-CoA:NAD+ oxidoreductase | NADH + H+ + 3-Oxododecanoyl-CoA <=> NAD+ + (S)-3-hydroxydodecanoyl-CoA | mitochondrion | - | (B0272.3 or F54C8.1 or F01G10.2 or F01G10.3 or R09B5.6) or (T08B2.7 or ech-1) | -
RM04170: (S)-3-Hydroxydodecanoyl-CoA hydro-lyase | (S)-3-hydroxydodecanoyl-CoA <=> H2O + trans-Dodec-2-enoyl-CoA | mitochondrion | - | (T05G5.6 or Y105E8A.4) or (T08B2.7 or ech-1) or F43H9.1 | -
RM03856: trans-Dodec-2-enoyl-CoA reductase | H+ + NADPH + trans-Dodec-2-enoyl-CoA => NADP+ + Dodecanoyl-CoA (n-C12:0CoA) | mitochondrion | - | W09H1.5 or Y48A6B.9 | -
RM04743: (S)-hydroxydecanoyl-CoA:NAD+ oxidoreductase | NADH + H+ + 3-Oxodecanoyl-CoA <=> NAD+ + (S)-3-Hydroxydecanoyl-CoA | mitochondrion | - | (B0272.3 or F54C8.1 or F01G10.2 or F01G10.3 or R09B5.6) or (T08B2.7 or ech-1) | -
RM04744: (S)-Hydroxydecanoyl-CoA hydro-lyase | (S)-3-Hydroxydecanoyl-CoA <=> H2O + trans-Dec-2-enoyl-CoA | mitochondrion | - | (T05G5.6 or Y105E8A.4) or (T08B2.7 or ech-1) or F43H9.1 | -
RM04753: trans-Dec-2-enoyl-CoA reductase | H+ + NADPH + trans-Dec-2-enoyl-CoA => NADP+ + decanoyl-CoA | mitochondrion | - | W09H1.5 or Y48A6B.9 | -
RM04745: (S)-hydroxyoctanoyl-CoA:NAD+ oxidoreductase | NADH + H+ + 3-oxooctanoyl-CoA <=> NAD+ + (S)-3-hydroxyoctanoyl-CoA | mitochondrion | - | (B0272.3 or F54C8.1 or F01G10.2 or F01G10.3 or R09B5.6) or (T08B2.7 or ech-1) | -
RM04746: (S)-Hydroxyoctanoyl-CoA hydro-lyase | (S)-3-hydroxyoctanoyl-CoA <=> H2O + trans-Oct-2-enoyl-CoA | mitochondrion | - | (T05G5.6 or Y105E8A.4) or (T08B2.7 or ech-1) or F43H9.1 | -
RM03776: trans-Oct-2-enoyl-CoA reductase | H+ + NADPH + trans-Oct-2-enoyl-CoA => NADP+ + Octanoyl-CoA (n-C8:0CoA) | mitochondrion | - | W09H1.5 or Y48A6B.9 | -
RM04748: (S)-hydroxyhexanoyl-CoA:NAD+ oxidoreductase | NADH + H+ + 3-Oxohexanoyl-CoA <=> NAD+ + (S)-3-Hydroxyhexanoyl-CoA | mitochondrion | - | (B0272.3 or F54C8.1 or F01G10.2 or F01G10.3 or R09B5.6) or (T08B2.7 or ech-1) | -
RM04749: (S)-Hydroxyhexanoyl-CoA hydro-lyase | (S)-3-Hydroxyhexanoyl-CoA <=> H2O + trans-Hex-2-enoyl-CoA | mitochondrion | - | (T05G5.6 or Y105E8A.4) or (T08B2.7 or ech-1) or F43H9.1 | -
RM06985: trans-Hex-2-enoyl-CoA reductase | H+ + NADPH + trans-Hex-2-enoyl-CoA => NADP+ + Hexanoyl-CoA (n-C6:0CoA) | mitochondrion | - | W09H1.5 or Y48A6B.9 | -
RC07758: very-long-chain 3-oxoacyl-CoA synthase | H+ + Palmitoyl-CoA (n-C16:0CoA) + Malonyl-CoA => CO2 + CoA + 3-Oxooctadecanoyl-CoA | cytosol | - | F56H11.4 | -
RC07759: very-long-chain 3-oxoacyl-CoA reductase | H+ + NADPH + 3-Oxooctadecanoyl-CoA <=> NADP+ + (S)-3-Hydroxyoctadecanoyl-CoA | cytosol | - | C56G2.6 | -
RC07760: 3-hydroxyacyl-CoA dehydratase 2 | (S)-3-Hydroxyoctadecanoyl-CoA <=> H2O + trans-Octadec-2-enoyl-CoA | cytosol | - | T15B7.2 | -
RC07761: very-long-chain enoyl-CoA reductase | H+ + NADPH + trans-Octadec-2-enoyl-CoA => NADP+ + Stearoyl-CoA (n-C18:0CoA) | cytosol | - | C15F1.6 | -
RCC0124: merged fatty acid elongation (C18 to C24) | 9 H+ + 6 NADPH + 3 Malonyl-CoA + Stearoyl-CoA (n-C18:0CoA) => 3 H2O + 3 CO2 + 6 NADP+ + 3 CoA + Fatty acyl (C24:0) coa | cytosol | - | F56H11.4 and C56G2.6 and T15B7.2 and C15F1.6 | -
RC01274: Palmitoyl-CoA hydrolase | H2O + Palmitoyl-CoA (n-C16:0CoA) => H+ + CoA + Hexadecanoate (n-C16:0) | cytosol | - | F44C4.5 | -